AGORA2 Escherichia coli MS 119 7: Reactions with no subsystem
Organism: Escherichia coli MS 119 7
41 reactions and 19 genes.

1. ATP synthase (four protons for one ATP), periplasmatic
   ADP [cytosol] + 4 H+ [periplasm] + phosphate [cytosol] → ATP [cytosol] + H2O [cytosol] + 3 H+ [cytosol]

2. cytochrome oxidase bd (ubiquinol-8: 2 protons), periplasmatic
   2 H+ [cytosol] + 0.5 O2 [cytosol] + Ubiquinol-8 [cytosol] → H2O [cytosol] + 2 H+ [periplasm] + Ubiquinone-8 [cytosol]

3. formate dehydrogenase (quinone-8: 2 protons), periplasmatic
   Formate [cytosol] + 3 H+ [cytosol] + Ubiquinone-8 [cytosol] → CO2 [cytosol] + 2 H+ [periplasm] + Ubiquinol-8 [cytosol]

4. FMNH2-dependent monooxygenase, EC 1.14.14.5
   Reduced FMN + Isethionic acid + O2 → FMN + glycolaldehyde + H2O + H+ + Sulfite  (cytosol)
   Genes: WP_000055996.1 or HMPREF9346_RS05630

5. FMNH2-dependent monooxygenase (methanesulfonate), EC 1.14.14.34, 1.14.14.5, 1.14.14.
   Reduced FMN + methanesulfonate + O2 → formaldehyde + FMN + H2O + H+ + Sulfite  (cytosol)
   Genes: WP_000055996.1 or HMPREF9346_RS05630

6. FMNH2-dependent monooxygenase (ethanesulfonate)
   ethanesulfonate + Reduced FMN + O2 → Acetaldehyde + FMN + H2O + H+ + Sulfite  (cytosol)
   Genes: WP_000055996.1 or HMPREF9346_RS05630

7. FMNH2-dependent monooxygenase (butanesulfonate), EC 1.14.14.5
   butanesulfonate + Reduced FMN + O2 → Butanal + FMN + H2O + H+ + Sulfite  (cytosol)
   Genes: WP_000055996.1 or HMPREF9346_RS05630

8. FMN-dependent monooxygenase (hexanesulfonate)
   Reduced FMN + hexanesulfonate + O2 → FMN + H2O + H+ + hexanal + Sulfite  (cytosol)
   Genes: WP_000055996.1 or HMPREF9346_RS05630

9. FMNH2-dependent monooxygenase (sulfoacetate)
   Reduced FMN + O2 + sulfoacetate → FMN + glyoxylate + H2O + H+ + Sulfite  (cytosol)
   Genes: WP_000055996.1 or HMPREF9346_RS05630

10. Fe2 NAD oxidoreductase
   2 Fe2+ + H+ + NAD+ ⇌ 2 Fe3+ + NADH  (cytosol)
   Genes: HMPREF9346_RS05215

11. bio1
   0.0030965 10-Formyltetrahydrofolate + 0.0030965 2-Demethylmenaquinone 8 + 0.0030965 5-Methyltetrahydrofolate + 0.0030965 acyl carrier protein + 0.025011 Peptidoglycan polymer (n subunits) + 0.0030965 Adenosylcobalamin + 0.42793 L-alanine + 0.0030965 S-Adenosyl-L-methionine + 0.2467 L-arginine + 0.20083 L-asparagine + 0.20083 L-aspartate + 40.1102 ATP + 0.0030965 calcium(2+) + 0.0030965 Chloride + 0.010648 cardiolipin (tetraoctadecanoyl, n-C18:0) + 0.010648 cardiolipin (14-methyl-hexadecanoyl, anteiso-C17) + 0.010648 cardiolipin (15-methyl-hexadecanoyl, iso-C17) + 0.0030965 CoA + 0.0030965 Co2+ + 0.025011 core oligosaccharide lipid A + 0.084104 CTP + 0.0030965 Cu2+ + 0.076147 L-cysteine + 0.015796 dATP + 0.016245 dCTP + 0.016245 dGTP + DNA replication + 0.02504 dTDP-L-rhamnose + 0.015796 dTTP + 0.0030965 FAD + 0.0030965 Fe2+ + 0.0030965 Fe3+ + 0.21909 L-glutamine + 0.21909 L-glutamate + 0.50987 Glycine + 0.0030965 Reduced glutathione + 0.13541 GTP + 35.5403 H2O + 0.079264 L-histidine + 0.2418 L-isoleucine + 0.0030965 potassium + 0.02504 KDO(2)-lipid IV(A) with laurate + 0.37539 L-leucine + 0.28544 L-lysine + 0.1278 L-methionine + 0.0030965 magnesium + 0.0030965 Mn2+ + 0.0030965 Menaquinone 8 + 0.0030965 NAD+ + 0.0030965 NADP+ + 0.010648 phosphatidylethanolamine (dioctadecanoyl, n-C18:0) + 0.010648 Phosphatidylethanolamine (14-methyl-hexadecanoyl, anteiso-C17) + 0.010648 Phosphatidylethanolamine (15-methyl-hexadecanoyl, iso-C17) + 0.010648 Phosphatidylglycerol (dioctadecanoyl, n-C18:0) + 0.010648 Phosphatidylglycerol (14-methyl-hexadecanoyl, anteiso-C17) + 0.010648 Phosphatidylglycerol (15-methyl-hexadecanoyl, iso-C17) + 0.15452 L-phenylalanine + 0.0030965 Protoheme + 0.18435 L-proline + Protein biosynthesis + 0.0030965 Putrescine + 0.0030965 Pyridoxal 5-phosphate + 0.0030965 Ubiquinone-8 + 0.0030965 Riboflavin + RNA transcription + 0.17946 L-serine + 0.0030965 Siroheme + 0.0030965 sulfate + 0.0030965 Spermidine + 0.0030965 5,6,7,8-Tetrahydrofolate + 0.0030965 Thiamine diphosphate + 0.21107 L-threonine + 0.047202 L-tryptophan + 0.12068 L-tyrosine + 0.025011 Undecaprenyl diphosphate + 0.090832 UTP + 0.35223 L-valine + 0.0030965 Zinc → 0.025011 Peptidoglycan polymer (n-1 subunits) + 40 ADP + 0.0030965 apoprotein + Produced biomass + 0.0030965 Cobinamide + 0.0030965 5,6-Dimethylbenzimidazole + 40 H+ + 39.9969 phosphate + 0.4846 Diphosphate  (cytosol)

12. flavin reductase (NAD), EC 1.5.1.36, 1.5.1.41
   H+ + NADH + Riboflavin → NAD+ + Reduced riboflavin  (cytosol)
   Genes: HMPREF9346_RS23045

13. frdo, EC 1.18.1.2
   Reduced ferredoxin + NADP+ → Oxidized ferredoxin + H+ + NADPH  (cytosol)
   Genes: HMPREF9346_RS01960 or WP_001287001.1 or WP_000796320.1

14. hydrogen:ferredoxin oxidoreductase, EC 1.12.7.2
   Reduced ferredoxin → Oxidized ferredoxin + Hydrogen  (cytosol)

15. hydrogenase (ubiquinone-8: 2 protons), periplasmatic
   Hydrogen [cytosol] + 2 H+ [cytosol] + Ubiquinone-8 [cytosol] → 2 H+ [periplasm] + Ubiquinol-8 [cytosol]

16. Hydrogenase (menaquinone8: 2 protons), periplasmatic
   Hydrogen [cytosol] + 2 H+ [cytosol] + Menaquinone 8 [cytosol] → 2 H+ [periplasm] + Menaquinol 8 [cytosol]

17. Cytochrome oxidase, proton pump (Menaquinol), periplasmatic
   4 H+ [cytosol] + Menaquinol 8 [cytosol] + 0.5 O2 [cytosol] → H2O [cytosol] + 4 H+ [periplasm] + Menaquinone 8 [cytosol]

18. NADH dehydrogenase (menaquinone-8 & 0 protons), EC 1.6.5.3
   H+ + Menaquinone 8 + NADH → Menaquinol 8 + NAD+  (cytosol)
   Genes: WP_000211045.1 or HMPREF9346_RS19120

19. cytochrome oxidase bd (menaquinol-8: 2 protons), periplasmatic
   2 H+ [cytosol] + Menaquinol 8 [cytosol] + 0.5 O2 [cytosol] → H2O [cytosol] + 2 H+ [periplasm] + Menaquinone 8 [cytosol]

20. Dimethyl sulfoxide reductase (Menaquinol 8), EC 1.8.5.3
   Dimethyl sulfoxide + Menaquinol 8 → Dimethyl sulfide + H2O + Menaquinone 8  (cytosol)
   Genes: HMPREF9346_RS07955 and HMPREF9346_RS07950 and HMPREF9346_RS07960

21. Dimethyl sulfoxide reductase (Menaquinol), periplasmatic
   Dimethyl sulfoxide [periplasm] + Menaquinol 8 [cytosol] → Dimethyl sulfide [periplasm] + H2O [periplasm] + Menaquinone 8 [cytosol]

22. Ammonia-forming cytochrome c nitrite reductase, periplasmic (Menaquinol), periplasmatic
   2 H+ [periplasm] + 3 Menaquinol 8 [cytosol] + Nitrite [periplasm] → 2 H2O [periplasm] + 3 Menaquinone 8 [cytosol] + Ammonium [periplasm]

23. Nitrate reductase (Menaquinol-8), periplasmatic
   2 H+ [cytosol] + Menaquinol 8 [cytosol] + Nitrate [cytosol] → H2O [cytosol] + 2 H+ [periplasm] + Menaquinone 8 [cytosol] + Nitrite [cytosol]

24. nitrite Reductase (NADH), EC 1.7.1.15
   5 H+ + 3 NADH + Nitrite → 2 H2O + 3 NAD+ + Ammonium  (cytosol)
   Genes: 679206.4.2613_51.peg

25. Nitrite reductase (NADP), EC 1.7.1.4
   5 H+ + 3 NADPH + Nitrite → 2 H2O + 3 NADP+ + Ammonium  (cytosol)
   Genes: 679206.4.2613_51.peg

26. Cytochrome c nitrite reductase, EC 1.7.2.2
   6 Ferricytochrome c + 2 H2O + Ammonium ⇌ 6 Ferrocytochrome C + 8 H+ + Nitrite  (cytosol)
   Genes: HMPREF9346_RS03530

27. Respiratory nitrate reductase, periplasmic (Menaquinol), periplasmatic
   Menaquinol 8 [cytosol] + Nitrate [periplasm] → H2O [periplasm] + Menaquinone 8 [cytosol] + Nitrite [periplasm]

28. Ammonia-forming cytochrome c nitrite reductase, periplasmic (Ubiquinol), periplasmatic
   2 H+ [periplasm] + Nitrite [periplasm] + 3 Ubiquinol-8 [cytosol] → 2 H2O [periplasm] + Ammonium [periplasm] + 3 Ubiquinone-8 [cytosol]

29. Trimethylamine N-oxide reductase (menaquinol 8), EC 1.6.6.9
   H+ + Menaquinol 8 + Trimethylamine N-oxide → H2O + Menaquinone 8 + trimethylamine  (cytosol)
   Genes: HMPREF9346_RS07950 and HMPREF9346_RS07955 and HMPREF9346_RS07960

30. Trimethylamine N-oxide reductase menaquinol 8 (extracellular) irreversible, periplasmatic
   H+ [periplasm] + Menaquinol 8 [cytosol] + Trimethylamine N-oxide [periplasm] → H2O [periplasm] + Menaquinone 8 [cytosol] + trimethylamine [periplasm]

31. Trimethylamine N-oxide reductase demethylmenaquinol 8 (extracellular), periplasmatic
   2-Demethylmenaquinol 8 [cytosol] + H+ [periplasm] + Trimethylamine N-oxide [periplasm] ⇌ 2-Demethylmenaquinone 8 [cytosol] + H2O [periplasm] + trimethylamine [periplasm]

32. Hydrogenase (Demethylmenaquinone-8: 2 protons), EC 1.12.99.6
   2-Demethylmenaquinone 8 + Hydrogen → 2-Demethylmenaquinol 8  (cytosol)
   Genes: (HMPREF9346_RS17015 or HMPREF9346_RS01395) and (HMPREF9346_RS17000 or HMPREF9346_RS01390)

33. Dimethyl sulfoxide reductase (Demethylmenaquinol 8), EC 1.8.5.3
   2-Demethylmenaquinol 8 + Dimethyl sulfoxide → 2-Demethylmenaquinone 8 + Dimethyl sulfide + H2O  (cytosol)
   Genes: HMPREF9346_RS07960 and HMPREF9346_RS07955 and HMPREF9346_RS07950

34. NADH dehydrogenase (demethylmenaquinone-8 & 0 protons), EC 1.6.5.3
   2-Demethylmenaquinone 8 + H+ + NADH → 2-Demethylmenaquinol 8 + NAD+  (cytosol)
   Genes: HMPREF9346_RS19120 or WP_000211045.1

35. Dimethyl sulfoxide reductase (2-demethylmenaquinone), periplasmatic
   2-Demethylmenaquinol 8 [cytosol] + Dimethyl sulfoxide [periplasm] → 2-Demethylmenaquinone 8 [cytosol] + Dimethyl sulfide [periplasm] + H2O [periplasm]

36. Trimethylamine N-oxide reductase (demethylmenaquinol 8), EC 1.6.6.9
   2-Demethylmenaquinol 8 + H+ + Trimethylamine N-oxide → 2-Demethylmenaquinone 8 + H2O + trimethylamine  (cytosol)
   Genes: HMPREF9346_RS07955 and HMPREF9346_RS07950 and HMPREF9346_RS07960

37. NADH dehydrogenase (ubiquinone-8 ), EC 1.6.5.3
   H+ + NADH + Ubiquinone-8 → NAD+ + Ubiquinol-8  (cytosol)
   Genes: WP_000211045.1 or HMPREF9346_RS19120

38. NADH dehydrogenase (ubiquinone-8 & 3.5 protons), periplasmatic
   4.5 H+ [cytosol] + NADH [cytosol] + Ubiquinone-8 [cytosol] → 3.5 H+ [periplasm] + NAD+ [cytosol] + Ubiquinol-8 [cytosol]

39. Nitrate reductase (Ubiquinol-8), periplasmatic
   2 H+ [cytosol] + Nitrate [cytosol] + Ubiquinol-8 [cytosol] → H2O [cytosol] + 2 H+ [periplasm] + Nitrite [cytosol] + Ubiquinone-8 [cytosol]

40. Respiratory nitrate reductase, periplasmic (Ubiquinol), periplasmatic
   Nitrate [periplasm] + Ubiquinol-8 [cytosol] → H2O [periplasm] + Nitrite [periplasm] + Ubiquinone-8 [cytosol]

41. sn-glycerol 3-phosphate:quinone oxidoreductase
   Glycerol 3-phosphate + Chinone ⇌ Dihydroxyacetone phosphate + Hydroquinone  (cytosol)
   Genes: WP_000448115.1